Path2Models BMID000000142237: Fluorobenzoate degradation
Organism: Tetrapisispora phaffii (strain ATCC 24235 / CBS 4417 / NBRC 1672 / NRRL Y-8282 / UCD 70-5)
1 reaction and 1 gene.
The model assigns no subsystems; reactions are grouped by the KEGG pathway of their KEGG reaction, so a group may be only a fragment of its pathway. Arrows are two-way because the pipeline did not curate directions.

reaction | equation | compartment | EC | gene rule | PMID
4-fluoromuconolactone lactonohydrolase | H2O + 4-Fluoromuconolactone <=> 2 H(+) + maleylacetate + fluoride | intracellular | 3.1.1.45 | TPHA0G02560 | -